AGORA2 Escherichia coli 75: Unassigned
Organism: Escherichia coli 75
3 reactions and 6 genes.

- ATP + D-glycerate -> 3-Phospho-D-glycerate + ADP + H+ in the cytosol. ATP:(R)-Glycerate 3-Phosphotransferase Ec:2.7.1.31, encoded by (WP_001333621.1 or EC75_RS04115) or (EC75_RS02315 or EC75_RS14610 or WP_000789751.1).
- Isocitrate + NADP+ <-> oxalatosuccinate(3-) + H+ + NADPH in the cytosol. Isocitrate:NADP+ Oxidoreductase (Decarboxylating) Ec:1.1.1.42, encoded by EC75_RS07090.
- oxalatosuccinate(3-) + H+ -> 2-Oxoglutarate + CO2 in the cytosol. Oxalosuccinate:NADP+ Oxidoreductase (Decarboxylating) Ec:1.1.1.42, encoded by EC75_RS07090.

Genes: EC75_RS07090, WP_001333621.1, EC75_RS04115, EC75_RS02315, EC75_RS14610, WP_000789751.1